Pathway: Cysteine and methionine metabolism - Acidovorax carolinensis NA3
KEGG pathway acin00270
Organism: Acidovorax carolinensis NA3 (Prokaryotes > Bacteria > Betaproteobacteria > Acidovorax)
Projected from a reference pathway through KEGG orthologs, so not all of it need apply to this organism.
Class: Metabolism > Amino acid metabolism

Cysteine biosynthesis, serine => cysteine (module M00021, complete in this genome)
1. L-Serine <=> O-Acetyl-L-serine. L-Serine + Acetyl-CoA <=> O-Acetyl-L-serine + CoA (R00586, EC 2.3.1.30). Catalysed by serine O-acetyltransferase: CBP34_05765.
2. O-Acetyl-L-serine + Hydrogen sulfide => L-Cysteine. O-Acetyl-L-serine + Hydrogen sulfide <=> L-Cysteine + Acetate (R00897, EC 2.5.1.47). Catalysed by cysteine synthase: CBP34_02855.

Methionine biosynthesis, aspartate => homoserine => methionine (module M00017, partly present)
1. L-Aspartate => 4-Phospho-L-aspartate. ATP + L-Aspartate <=> ADP + 4-Phospho-L-aspartate (R00480, EC 2.7.2.4). Catalysed by aspartate kinase: CBP34_06425.
2. 4-Phospho-L-aspartate => L-Aspartate 4-semialdehyde. L-Aspartate 4-semialdehyde + Orthophosphate + NADP+ <=> 4-Phospho-L-aspartate + NADPH + H+ (R02291, EC 1.2.1.11). Catalysed by aspartate-semialdehyde dehydrogenase: CBP34_14225.
3. L-Aspartate 4-semialdehyde <=> L-Homoserine. L-Homoserine + NAD+ <=> L-Aspartate 4-semialdehyde + NADH + H+ (R01773, EC 1.1.1.3). Catalysed by homoserine dehydrogenase: CBP34_14115. Alternatively: L-Homoserine + NADP+ <=> L-Aspartate 4-semialdehyde + NADPH + H+ (R01775, EC 1.1.1.3). Catalysed by homoserine dehydrogenase: CBP34_14115.
4. L-Homoserine <=> O-Succinyl-L-homoserine. Succinyl-CoA + L-Homoserine <=> CoA + O-Succinyl-L-homoserine (R01777, EC 2.3.1.46). Catalysed by homoserine O-acetyltransferase/O-succinyltransferase: CBP34_19155.
5. O-Succinyl-L-homoserine => L-Cystathionine. Reaction R03260. No gene is listed for this step.
6. From the product of step 3: L-Homoserine => O-Phospho-L-homoserine. Reaction R01771. No gene is listed for this step.
7. O-Phospho-L-homoserine => L-Cystathionine. Reaction R13363. No gene is listed for this step.
8. L-Cystathionine => L-Homocysteine. L-Cystathionine + H2O <=> L-Homocysteine + Ammonia + Pyruvate (R01286, EC 4.4.1.13). Catalysed by cysteine-S-conjugate beta-lyase: CBP34_10180.
9. L-Homocysteine => L-Methionine. 5-Methyltetrahydrofolate + L-Homocysteine <=> Tetrahydrofolate + L-Methionine (R00946, EC 2.1.1.13). Catalysed by 5-methyltetrahydrofolate--homocysteine methyltransferase: CBP34_00520, CBP34_00760.

Methionine degradation (module M00035, partly present)
1. L-Methionine => S-Adenosyl-L-methionine. Orthophosphate + Diphosphate + S-Adenosyl-L-methionine <=> ATP + L-Methionine + H2O (R00177, EC 2.5.1.6). Catalysed by S-adenosylmethionine synthetase: CBP34_16265.
2. S-Adenosyl-L-methionine => S-Adenosyl-L-homocysteine. Reaction R04858. No gene is listed for this step.
3. S-Adenosyl-L-homocysteine => L-Homocysteine. S-Adenosyl-L-homocysteine + H2O <=> Adenosine + L-Homocysteine (R00192, EC 3.13.2.1). Catalysed by adenosylhomocysteinase: CBP34_16410.
4. L-Serine + L-Homocysteine => L-Cystathionine. Reaction R01290. No gene is listed for this step.

Further reactions
* S-Adenosyl-L-methionine => S-Adenosylmethioninamine. S-Adenosyl-L-methionine + H+ <=> S-Adenosylmethioninamine + CO2 (R00178, EC 4.1.1.50). Catalysed by S-adenosylmethionine decarboxylase: CBP34_18405.
* S-Adenosylmethioninamine => 5'-Methylthioadenosine. S-Adenosylmethioninamine + Putrescine <=> 5'-Methylthioadenosine + Spermidine (R01920, EC 2.5.1.16). Catalysed by spermidine synthase: CBP34_17135, CBP34_18950, CBP34_18610.
* 5'-Methylthioadenosine => 5-Methylthio-D-ribose. 5'-Methylthioadenosine + H2O <=> Adenine + 5-Methylthio-D-ribose (R01401, EC 3.2.2.9). Catalysed by adenosylhomocysteine nucleosidase: CBP34_18345.
* 5'-Methylthioadenosine => S-Methyl-5-thio-D-ribose 1-phosphate. 5'-Methylthioadenosine + Orthophosphate <=> Adenine + S-Methyl-5-thio-D-ribose 1-phosphate (R01402, EC 2.4.2.28). Catalysed by purine-nucleoside/S-methyl-5'-thioadenosine phosphorylase / adenosine deaminase: CBP34_09200.
* 4-Methylthio-2-oxobutanoic acid => L-Methionine. 4-Methylthio-2-oxobutanoic acid + L-Glutamate <=> L-Methionine + 2-Oxoglutarate (R07396, EC 2.6.1.57). Catalysed by aromatic-amino-acid transaminase: CBP34_09955.
* S-Adenosyl-L-homocysteine => S-Ribosyl-L-homocysteine. S-Adenosyl-L-homocysteine + H2O <=> S-Ribosyl-L-homocysteine + Adenine (R00194, EC 3.2.2.9). Catalysed by adenosylhomocysteine nucleosidase: CBP34_18345.
* Methanethiol => L-Methionine. O-Acetyl-L-homoserine + Methanethiol <=> L-Methionine + Acetate (R00651, EC 2.5.1.49). Catalysed by O-acetylhomoserine (thiol)-lyase: CBP34_17205, CBP34_08445, CBP34_08795, CBP34_12995.
* L-Homoserine => O-Acetyl-L-homoserine. Acetyl-CoA + L-Homoserine <=> CoA + O-Acetyl-L-homoserine (R01776, EC 2.3.1.31). Catalysed by homoserine O-acetyltransferase/O-succinyltransferase: CBP34_19155.
* O-Acetyl-L-homoserine => L-Homocysteine. O-Acetyl-L-homoserine + Hydrogen sulfide <=> L-Homocysteine + Acetate (R01287, EC 2.5.1.49). Catalysed by O-acetylhomoserine (thiol)-lyase: CBP34_17205, CBP34_08445, CBP34_08795, CBP34_12995.
* O-Acetyl-L-homoserine => L-Homocysteine. O-Acetyl-L-homoserine + Thiosulfate + Thioredoxin + H+ <=> L-Homocysteine + Sulfite + Thioredoxin disulfide + Acetate (R02026). Catalysed by O-acetylhomoserine (thiol)-lyase: CBP34_17205, CBP34_08445, CBP34_08795, CBP34_12995.
* 2-Oxobutanoate <=> (S)-2-Aminobutanoate. (S)-2-Aminobutanoate + 2-Oxoglutarate <=> 2-Oxobutanoate + L-Glutamate (R10991, EC 2.6.1.42). Catalysed by branched-chain amino acid aminotransferase: CBP34_00965.
* (S)-2-Aminobutanoate => gamma-L-Glutamyl-L-2-aminobutyrate. ATP + L-Glutamate + (S)-2-Aminobutanoate <=> ADP + Orthophosphate + gamma-L-Glutamyl-L-2-aminobutyrate (R10993, EC 6.3.2.2). Catalysed by glutamate---cysteine ligase: CBP34_18155.
* gamma-L-Glutamyl-L-2-aminobutyrate => Ophthalmate. ATP + gamma-L-Glutamyl-L-2-aminobutyrate + Glycine <=> ADP + Orthophosphate + Ophthalmate (R10994, EC 6.3.2.3). Catalysed by glutathione synthase: CBP34_18140.
* L-Cysteine <=> Pyruvate. L-Cysteine + H2O <=> Hydrogen sulfide + Pyruvate + Ammonia (R00782, EC 4.4.1.13). Catalysed by cysteine-S-conjugate beta-lyase: CBP34_10180.
* Mercaptopyruvate => Pyruvate. Mercaptopyruvate + Thioredoxin <=> Hydrogen sulfide + Pyruvate + Thioredoxin disulfide (R03105, EC 2.8.1.2). Catalysed by thiosulfate/3-mercaptopyruvate sulfurtransferase: CBP34_05490.
* L-Cystine => Thiocysteine. L-Cystine + H2O <=> Pyruvate + Ammonia + Thiocysteine (R02408, EC 4.4.1.13). Catalysed by cysteine-S-conjugate beta-lyase: CBP34_10180.
* O-Phospho-L-serine <=> 3-Phosphonooxypyruvate. O-Phospho-L-serine + 2-Oxoglutarate <=> 3-Phosphonooxypyruvate + L-Glutamate (R04173, EC 2.6.1.52). Catalysed by phosphoserine aminotransferase: CBP34_08195.
* 3-Phosphonooxypyruvate <=> 3-Phospho-D-glycerate. 3-Phospho-D-glycerate + NAD+ <=> 3-Phosphonooxypyruvate + NADH + H+ (R01513, EC 1.1.1.95). Catalysed by D-3-phosphoglycerate dehydrogenase / 2-oxoglutarate reductase: CBP34_15705, CBP34_08975.
* O-Phospho-L-serine => L-Cysteine. O-Phospho-L-serine + Hydrogen sulfide <=> L-Cysteine + Orthophosphate (R07274, EC 2.5.1.47). Catalysed by cysteine synthase: CBP34_02855.
* O-Acetyl-L-serine => S-Sulfo-L-cysteine. O-Acetyl-L-serine + Thiosulfate <=> S-Sulfo-L-cysteine + Acetate (R03132, EC 2.5.1.144). Catalysed by S-sulfo-L-cysteine synthase (O-acetyl-L-serine-dependent): CBP34_05400.
* (2R)-3-Sulfolactate <=> 3-Sulfopyruvate. (2R)-3-Sulfolactate + NAD+ <=> 3-Sulfopyruvate + NADH + H+ (R07136, EC 1.1.1.37). Catalysed by malate dehydrogenase: CBP34_06095.

Modules complete in this genome
* Cysteine biosynthesis, serine => cysteine (M00021)
